alpha-Linolenic acid metabolism - Vibrio sp. B1Z05
KEGG pathway viq00592
Organism: Vibrio sp. B1Z05 (Prokaryotes > Bacteria > other Gammaproteobacteria > Vibrio)
Genes are placed on KEGG's reference pathway by orthology. The organism may not use every step.
Only part of this genome's gene assignments is listed here.
Class: Metabolism > Lipid metabolism

[Reactions]
- 3-Oxo-OPC8-CoA => OPC6-CoA. OPC6-CoA + Acetyl-CoA <=> CoA + 3-Oxo-OPC8-CoA (R07891, EC 2.3.1.16). Catalysed by acetyl-CoA acyltransferase: fadA (QV280_00065), fadI (QV280_08225).
- 3-Oxo-OPC6-CoA => OPC4-CoA. OPC4-CoA + Acetyl-CoA <=> CoA + 3-Oxo-OPC6-CoA (R07895, EC 2.3.1.16). Catalysed by acetyl-CoA acyltransferase: fadA, fadI.
- 3-Oxo-OPC4-CoA => (+)-7-Isojasmonic acid CoA. (+)-7-Isojasmonic acid CoA + Acetyl-CoA <=> CoA + 3-Oxo-OPC4-CoA (R07899, EC 2.3.1.16). Catalysed by acetyl-CoA acyltransferase: fadA, fadI.
